Lipopolysaccharide Biosynthesis / Recycling in Pseudomonas putida KT2440
Subsystem of iJN1463_naringeninB12 (ivanmm25/FLYCOP_tools), a genome-scale metabolic model of Pseudomonas putida KT2440. It holds 9 reactions and 8 genes.
The model file names no subsystems; reactions are grouped by the subsystem or pathway that their identifiers have in BiGG, VMH, KEGG or MetaCyc, so a group may be only a fragment of its pathway.

- D-Arabinose 5-phosphate + H2O + Phosphoenolpyruvate → 3-Deoxy-D-manno-octulosonate 8-phosphate + Phosphate in the cytosol. 3-deoxy -D-manno-octulosonic -acid 8-phosphate synthase (EC 2.5.1.55), encoded by PP_1611 or PP_1807.
- 3-Deoxy-D-manno-octulosonate 8-phosphate + H2O → 3-Deoxy-D-manno-2-octulosonate + Phosphate in the cytosol. 3-deoxy-manno-octulosonate-8-phosphatase (EC 3.1.3.45), encoded by PP_0956.
- CTP + 3-Deoxy-D-manno-2-octulosonate → CMP-3-deoxy-D-manno-octulosonate + Diphosphate in the cytosol. 3-deoxy-manno-octulosonate cytidylyltransferase (EC 2.7.7.38), encoded by PP_1902.
- Sedoheptulose 7-phosphate → D-Glycero-D-manno-heptose 7-phosphate in the cytosol. Sedoheptulose 7-phosphate isomerase (EC 5.3.1.28), encoded by PP_1323.
- ATP + D-Glycero-D-manno-heptose 7-phosphate → ADP + H+ + D-Glycero-D-manno-heptose 1,7-bisphosphate in the cytosol. D-glycero-D-manno-heptose 7-phosphate kinase, encoded by PP_4934.
- D-Glycero-D-manno-heptose 1,7-bisphosphate + H2O → D-Glycero-D-manno-heptose 1-phosphate + Phosphate in the cytosol. D-glycero-D-manno-heptose 1,7-bisphosphate phosphatase, encoded by PP_0059.
- ATP + H+ + D-Glycero-D-manno-heptose 1-phosphate → ADP-D-glycero-D-manno-heptose + Diphosphate in the cytosol. D-glycero-D-manno-hepose 1-phosphate adenyltransferase (EC 2.7.7.70), encoded by PP_4934.
- ADP-D-glycero-D-manno-heptose → ADP-L-glycero-D-manno-heptose in the cytosol. ADP-D-glycero-D-manno-heptose epimerase (EC 5.1.3.20), encoded by PP_0501.
- Undecaprenyl phosphate [periplasm] → Undecaprenyl phosphate [cytosol]. Undecaprenyl phosphate transport (cytoplasm to periplasm), no gene assigned.

Genes: PP_4934, PP_0059, PP_1902, PP_0956, PP_1611, PP_1807, PP_1323, PP_0501